Organism: Homo sapiens

Associated metabolites:
DG(22:0/22:0/0:0); DG(22:0/22:1(13Z)/0:0); DG(22:0/22:2(13Z,16Z)/0:0); DG(22:0/22:4(7Z,10Z,13Z,16Z)/0:0); DG(22:0/22:5(4Z,7Z,10Z,13Z,16Z)/0:0); DG(22:0/22:5(7Z,10Z,13Z,16Z,19Z)/0:0); DG(22:0/22:6(4Z,7Z,10Z,13Z,16Z,19Z)/0:0); DG(22:0/24:0/0:0); DG(22:0/24:1(15Z)/0:0); DG(22:1(13Z)/14:0/0:0); DG(22:1(13Z)/14:1(9Z)/0:0); DG(22:1(13Z)/15:0/0:0); DG(22:1(13Z)/16:0/0:0); DG(22:1(13Z)/16:1(9Z)/0:0); DG(22:1(13Z)/18:0/0:0); DG(22:1(13Z)/18:1(11Z)/0:0); DG(22:1(13Z)/18:1(9Z)/0:0); DG(22:1(13Z)/18:2(9Z,12Z)/0:0); DG(22:1(13Z)/18:3(6Z,9Z,12Z)/0:0); DG(22:1(13Z)/18:3(9Z,12Z,15Z)/0:0); DG(22:1(13Z)/18:4(6Z,9Z,12Z,15Z)/0:0); DG(22:1(13Z)/20:0/0:0); DG(22:1(13Z)/20:1(11Z)/0:0); DG(22:1(13Z)/20:2(11Z,14Z)/0:0); DG(22:1(13Z)/20:3(5Z,8Z,11Z)/0:0); DG(22:1(13Z)/20:3(8Z,11Z,14Z)/0:0); DG(22:1(13Z)/20:4(5Z,8Z,11Z,14Z)/0:0); DG(22:1(13Z)/20:4(8Z,11Z,14Z,17Z)/0:0); DG(22:1(13Z)/20:5(5Z,8Z,11Z,14Z,17Z)/0:0); DG(22:1(13Z)/22:0/0:0); DG(22:1(13Z)/22:1(13Z)/0:0); DG(22:1(13Z)/22:2(13Z,16Z)/0:0); DG(22:1(13Z)/22:4(7Z,10Z,13Z,16Z)/0:0); DG(22:1(13Z)/22:5(4Z,7Z,10Z,13Z,16Z)/0:0); DG(22:1(13Z)/22:5(7Z,10Z,13Z,16Z,19Z)/0:0); DG(22:1(13Z)/22:6(4Z,7Z,10Z,13Z,16Z,19Z)/0:0); DG(22:1(13Z)/24:0/0:0); DG(22:1(13Z)/24:1(15Z)/0:0); DG(22:2(13Z,16Z)/14:0/0:0); DG(22:2(13Z,16Z)/14:1(9Z)/0:0); DG(22:2(13Z,16Z)/15:0/0:0); DG(22:2(13Z,16Z)/16:0/0:0); DG(22:2(13Z,16Z)/16:1(9Z)/0:0); DG(22:2(13Z,16Z)/18:0/0:0); DG(22:2(13Z,16Z)/18:1(11Z)/0:0); DG(22:2(13Z,16Z)/18:1(9Z)/0:0); DG(22:2(13Z,16Z)/18:2(9Z,12Z)/0:0); DG(22:2(13Z,16Z)/18:3(6Z,9Z,12Z)/0:0); DG(22:2(13Z,16Z)/18:3(9Z,12Z,15Z)/0:0); DG(22:2(13Z,16Z)/18:4(6Z,9Z,12Z,15Z)/0:0); DG(22:2(13Z,16Z)/20:0/0:0); DG(22:2(13Z,16Z)/20:1(11Z)/0:0); DG(22:2(13Z,16Z)/20:2(11Z,14Z)/0:0); DG(22:2(13Z,16Z)/20:3(5Z,8Z,11Z)/0:0); DG(22:2(13Z,16Z)/20:3(8Z,11Z,14Z)/0:0); DG(22:2(13Z,16Z)/20:4(5Z,8Z,11Z,14Z)/0:0); DG(22:2(13Z,16Z)/20:4(8Z,11Z,14Z,17Z)/0:0); DG(22:2(13Z,16Z)/20:5(5Z,8Z,11Z,14Z,17Z)/0:0); DG(22:2(13Z,16Z)/22:0/0:0); DG(22:2(13Z,16Z)/22:1(13Z)/0:0); DG(22:2(13Z,16Z)/22:2(13Z,16Z)/0:0); DG(22:2(13Z,16Z)/22:4(7Z,10Z,13Z,16Z)/0:0); DG(22:2(13Z,16Z)/22:5(4Z,7Z,10Z,13Z,16Z)/0:0); DG(22:2(13Z,16Z)/22:5(7Z,10Z,13Z,16Z,19Z)/0:0); DG(22:2(13Z,16Z)/22:6(4Z,7Z,10Z,13Z,16Z,19Z)/0:0); DG(22:2(13Z,16Z)/24:0/0:0); DG(22:2(13Z,16Z)/24:1(15Z)/0:0); DG(22:4(7Z,10Z,13Z,16Z)/14:0/0:0); DG(22:4(7Z,10Z,13Z,16Z)/14:1(9Z)/0:0); DG(22:4(7Z,10Z,13Z,16Z)/15:0/0:0); DG(22:4(7Z,10Z,13Z,16Z)/16:0/0:0); DG(22:4(7Z,10Z,13Z,16Z)/16:1(9Z)/0:0); DG(22:4(7Z,10Z,13Z,16Z)/18:0/0:0); DG(22:4(7Z,10Z,13Z,16Z)/18:1(11Z)/0:0); DG(22:4(7Z,10Z,13Z,16Z)/18:1(9Z)/0:0); DG(22:4(7Z,10Z,13Z,16Z)/18:2(9Z,12Z)/0:0); DG(22:4(7Z,10Z,13Z,16Z)/18:3(6Z,9Z,12Z)/0:0); DG(22:4(7Z,10Z,13Z,16Z)/18:3(9Z,12Z,15Z)/0:0); DG(22:4(7Z,10Z,13Z,16Z)/18:4(6Z,9Z,12Z,15Z)/0:0); DG(22:4(7Z,10Z,13Z,16Z)/20:0/0:0); DG(22:4(7Z,10Z,13Z,16Z)/20:1(11Z)/0:0); DG(22:4(7Z,10Z,13Z,16Z)/20:2(11Z,14Z)/0:0); DG(22:4(7Z,10Z,13Z,16Z)/20:3(5Z,8Z,11Z)/0:0); DG(22:4(7Z,10Z,13Z,16Z)/20:3(8Z,11Z,14Z)/0:0); DG(22:4(7Z,10Z,13Z,16Z)/20:4(5Z,8Z,11Z,14Z)/0:0); DG(22:4(7Z,10Z,13Z,16Z)/20:4(8Z,11Z,14Z,17Z)/0:0); DG(22:4(7Z,10Z,13Z,16Z)/20:5(5Z,8Z,11Z,14Z,17Z)/0:0); DG(22:4(7Z,10Z,13Z,16Z)/22:0/0:0); DG(22:4(7Z,10Z,13Z,16Z)/22:1(13Z)/0:0); DG(22:4(7Z,10Z,13Z,16Z)/22:2(13Z,16Z)/0:0); DG(22:4(7Z,10Z,13Z,16Z)/22:4(7Z,10Z,13Z,16Z)/0:0); DG(22:4(7Z,10Z,13Z,16Z)/22:5(4Z,7Z,10Z,13Z,16Z)/0:0); DG(22:4(7Z,10Z,13Z,16Z)/22:5(7Z,10Z,13Z,16Z,19Z)/0:0); DG(22:4(7Z,10Z,13Z,16Z)/22:6(4Z,7Z,10Z,13Z,16Z,19Z)/0:0); DG(22:4(7Z,10Z,13Z,16Z)/24:0/0:0); DG(22:4(7Z,10Z,13Z,16Z)/24:1(15Z)/0:0); DG(22:5(4Z,7Z,10Z,13Z,16Z)/14:0/0:0); DG(22:5(4Z,7Z,10Z,13Z,16Z)/14:1(9Z)/0:0); DG(22:5(4Z,7Z,10Z,13Z,16Z)/15:0/0:0); DG(22:5(4Z,7Z,10Z,13Z,16Z)/16:0/0:0); DG(22:5(4Z,7Z,10Z,13Z,16Z)/16:1(9Z)/0:0); DG(22:5(4Z,7Z,10Z,13Z,16Z)/18:0/0:0); DG(22:5(4Z,7Z,10Z,13Z,16Z)/18:1(11Z)/0:0); DG(22:5(4Z,7Z,10Z,13Z,16Z)/18:1(9Z)/0:0); DG(22:5(4Z,7Z,10Z,13Z,16Z)/18:2(9Z,12Z)/0:0); DG(22:5(4Z,7Z,10Z,13Z,16Z)/18:3(6Z,9Z,12Z)/0:0); DG(22:5(4Z,7Z,10Z,13Z,16Z)/18:3(9Z,12Z,15Z)/0:0); DG(22:5(4Z,7Z,10Z,13Z,16Z)/18:4(6Z,9Z,12Z,15Z)/0:0); DG(22:5(4Z,7Z,10Z,13Z,16Z)/20:0/0:0); DG(22:5(4Z,7Z,10Z,13Z,16Z)/20:1(11Z)/0:0); DG(22:5(4Z,7Z,10Z,13Z,16Z)/20:2(11Z,14Z)/0:0); DG(22:5(4Z,7Z,10Z,13Z,16Z)/20:3(5Z,8Z,11Z)/0:0); DG(22:5(4Z,7Z,10Z,13Z,16Z)/20:3(8Z,11Z,14Z)/0:0); DG(22:5(4Z,7Z,10Z,13Z,16Z)/20:4(5Z,8Z,11Z,14Z)/0:0); DG(22:5(4Z,7Z,10Z,13Z,16Z)/20:4(8Z,11Z,14Z,17Z)/0:0); DG(22:5(4Z,7Z,10Z,13Z,16Z)/20:5(5Z,8Z,11Z,14Z,17Z)/0:0); DG(22:5(4Z,7Z,10Z,13Z,16Z)/22:0/0:0); DG(22:5(4Z,7Z,10Z,13Z,16Z)/22:1(13Z)/0:0); DG(22:5(4Z,7Z,10Z,13Z,16Z)/22:2(13Z,16Z)/0:0); DG(22:5(4Z,7Z,10Z,13Z,16Z)/22:4(7Z,10Z,13Z,16Z)/0:0); DG(22:5(4Z,7Z,10Z,13Z,16Z)/22:5(4Z,7Z,10Z,13Z,16Z)/0:0); DG(22:5(4Z,7Z,10Z,13Z,16Z)/22:5(7Z,10Z,13Z,16Z,19Z)/0:0); DG(22:5(4Z,7Z,10Z,13Z,16Z)/22:6(4Z,7Z,10Z,13Z,16Z,19Z)/0:0); DG(22:5(4Z,7Z,10Z,13Z,16Z)/24:0/0:0); DG(22:5(4Z,7Z,10Z,13Z,16Z)/24:1(15Z)/0:0); DG(22:5(7Z,10Z,13Z,16Z,19Z)/14:0/0:0); DG(22:5(7Z,10Z,13Z,16Z,19Z)/14:1(9Z)/0:0); DG(22:5(7Z,10Z,13Z,16Z,19Z)/15:0/0:0); DG(22:5(7Z,10Z,13Z,16Z,19Z)/16:0/0:0); DG(22:5(7Z,10Z,13Z,16Z,19Z)/16:1(9Z)/0:0); DG(22:5(7Z,10Z,13Z,16Z,19Z)/18:0/0:0); DG(22:5(7Z,10Z,13Z,16Z,19Z)/18:1(11Z)/0:0); DG(22:5(7Z,10Z,13Z,16Z,19Z)/18:1(9Z)/0:0); DG(22:5(7Z,10Z,13Z,16Z,19Z)/18:2(9Z,12Z)/0:0); DG(22:5(7Z,10Z,13Z,16Z,19Z)/18:3(6Z,9Z,12Z)/0:0); DG(22:5(7Z,10Z,13Z,16Z,19Z)/18:3(9Z,12Z,15Z)/0:0); DG(22:5(7Z,10Z,13Z,16Z,19Z)/18:4(6Z,9Z,12Z,15Z)/0:0); DG(22:5(7Z,10Z,13Z,16Z,19Z)/20:0/0:0); DG(22:5(7Z,10Z,13Z,16Z,19Z)/20:1(11Z)/0:0); DG(22:5(7Z,10Z,13Z,16Z,19Z)/20:2(11Z,14Z)/0:0); DG(22:5(7Z,10Z,13Z,16Z,19Z)/20:3(5Z,8Z,11Z)/0:0); DG(22:5(7Z,10Z,13Z,16Z,19Z)/20:3(8Z,11Z,14Z)/0:0); DG(22:5(7Z,10Z,13Z,16Z,19Z)/20:4(5Z,8Z,11Z,14Z)/0:0); DG(22:5(7Z,10Z,13Z,16Z,19Z)/20:4(8Z,11Z,14Z,17Z)/0:0); DG(22:5(7Z,10Z,13Z,16Z,19Z)/20:5(5Z,8Z,11Z,14Z,17Z)/0:0); DG(22:5(7Z,10Z,13Z,16Z,19Z)/22:0/0:0); DG(22:5(7Z,10Z,13Z,16Z,19Z)/22:1(13Z)/0:0); DG(22:5(7Z,10Z,13Z,16Z,19Z)/22:2(13Z,16Z)/0:0); DG(22:5(7Z,10Z,13Z,16Z,19Z)/22:4(7Z,10Z,13Z,16Z)/0:0); DG(22:5(7Z,10Z,13Z,16Z,19Z)/22:5(4Z,7Z,10Z,13Z,16Z)/0:0); DG(22:5(7Z,10Z,13Z,16Z,19Z)/22:5(7Z,10Z,13Z,16Z,19Z)/0:0); DG(22:5(7Z,10Z,13Z,16Z,19Z)/22:6(4Z,7Z,10Z,13Z,16Z,19Z)/0:0); DG(22:5(7Z,10Z,13Z,16Z,19Z)/24:0/0:0); DG(22:5(7Z,10Z,13Z,16Z,19Z)/24:1(15Z)/0:0); DG(22:6(4Z,7Z,10Z,13Z,16Z,19Z)/14:0/0:0); DG(22:6(4Z,7Z,10Z,13Z,16Z,19Z)/14:1(9Z)/0:0); DG(22:6(4Z,7Z,10Z,13Z,16Z,19Z)/15:0/0:0); DG(22:6(4Z,7Z,10Z,13Z,16Z,19Z)/16:0/0:0); DG(22:6(4Z,7Z,10Z,13Z,16Z,19Z)/16:1(9Z)/0:0); DG(22:6(4Z,7Z,10Z,13Z,16Z,19Z)/18:0/0:0); DG(22:6(4Z,7Z,10Z,13Z,16Z,19Z)/18:1(11Z)/0:0); DG(22:6(4Z,7Z,10Z,13Z,16Z,19Z)/18:1(9Z)/0:0); DG(22:6(4Z,7Z,10Z,13Z,16Z,19Z)/18:2(9Z,12Z)/0:0); DG(22:6(4Z,7Z,10Z,13Z,16Z,19Z)/18:3(6Z,9Z,12Z)/0:0); DG(22:6(4Z,7Z,10Z,13Z,16Z,19Z)/18:3(9Z,12Z,15Z)/0:0); DG(22:6(4Z,7Z,10Z,13Z,16Z,19Z)/18:4(6Z,9Z,12Z,15Z)/0:0); DG(22:6(4Z,7Z,10Z,13Z,16Z,19Z)/20:0/0:0); DG(22:6(4Z,7Z,10Z,13Z,16Z,19Z)/20:1(11Z)/0:0); DG(22:6(4Z,7Z,10Z,13Z,16Z,19Z)/20:2(11Z,14Z)/0:0); DG(22:6(4Z,7Z,10Z,13Z,16Z,19Z)/20:3(5Z,8Z,11Z)/0:0); DG(22:6(4Z,7Z,10Z,13Z,16Z,19Z)/20:3(8Z,11Z,14Z)/0:0); DG(22:6(4Z,7Z,10Z,13Z,16Z,19Z)/20:4(5Z,8Z,11Z,14Z)/0:0); DG(22:6(4Z,7Z,10Z,13Z,16Z,19Z)/20:4(8Z,11Z,14Z,17Z)/0:0); DG(22:6(4Z,7Z,10Z,13Z,16Z,19Z)/20:5(5Z,8Z,11Z,14Z,17Z)/0:0); DG(22:6(4Z,7Z,10Z,13Z,16Z,19Z)/22:0/0:0); DG(22:6(4Z,7Z,10Z,13Z,16Z,19Z)/22:1(13Z)/0:0); DG(22:6(4Z,7Z,10Z,13Z,16Z,19Z)/22:2(13Z,16Z)/0:0); DG(22:6(4Z,7Z,10Z,13Z,16Z,19Z)/22:4(7Z,10Z,13Z,16Z)/0:0); DG(22:6(4Z,7Z,10Z,13Z,16Z,19Z)/22:5(4Z,7Z,10Z,13Z,16Z)/0:0); DG(22:6(4Z,7Z,10Z,13Z,16Z,19Z)/22:5(7Z,10Z,13Z,16Z,19Z)/0:0); DG(22:6(4Z,7Z,10Z,13Z,16Z,19Z)/22:6(4Z,7Z,10Z,13Z,16Z,19Z)/0:0); DG(22:6(4Z,7Z,10Z,13Z,16Z,19Z)/24:0/0:0); DG(22:6(4Z,7Z,10Z,13Z,16Z,19Z)/24:1(15Z)/0:0); DG(24:0/14:0/0:0); DG(24:0/14:1(9Z)/0:0); DG(24:0/15:0/0:0); DG(24:0/16:0/0:0); DG(24:0/16:1(9Z)/0:0); DG(24:0/18:0/0:0); DG(24:0/18:1(11Z)/0:0); DG(24:0/18:1(9Z)/0:0); DG(24:0/18:2(9Z,12Z)/0:0); DG(24:0/18:3(6Z,9Z,12Z)/0:0); DG(24:0/18:3(9Z,12Z,15Z)/0:0); DG(24:0/18:4(6Z,9Z,12Z,15Z)/0:0); DG(24:0/20:0/0:0); DG(24:0/20:1(11Z)/0:0); DG(24:0/20:2(11Z,14Z)/0:0); DG(24:0/20:3(5Z,8Z,11Z)/0:0); DG(24:0/20:3(8Z,11Z,14Z)/0:0); DG(24:0/20:4(5Z,8Z,11Z,14Z)/0:0); DG(24:0/20:4(8Z,11Z,14Z,17Z)/0:0); DG(24:0/20:5(5Z,8Z,11Z,14Z,17Z)/0:0); DG(24:0/22:0/0:0); DG(24:0/22:1(13Z)/0:0); DG(24:0/22:2(13Z,16Z)/0:0); DG(24:0/22:4(7Z,10Z,13Z,16Z)/0:0); DG(24:0/22:5(4Z,7Z,10Z,13Z,16Z)/0:0); DG(24:0/22:5(7Z,10Z,13Z,16Z,19Z)/0:0); DG(24:0/22:6(4Z,7Z,10Z,13Z,16Z,19Z)/0:0); DG(24:0/24:0/0:0); DG(24:0/24:1(15Z)/0:0); DG(24:1(15Z)/14:0/0:0); DG(24:1(15Z)/14:1(9Z)/0:0); DG(24:1(15Z)/15:0/0:0); DG(24:1(15Z)/16:0/0:0); DG(24:1(15Z)/16:1(9Z)/0:0); DG(24:1(15Z)/18:0/0:0); DG(24:1(15Z)/18:1(11Z)/0:0); DG(24:1(15Z)/18:1(9Z)/0:0); DG(24:1(15Z)/18:2(9Z,12Z)/0:0); DG(24:1(15Z)/18:3(6Z,9Z,12Z)/0:0); DG(24:1(15Z)/18:3(9Z,12Z,15Z)/0:0); DG(24:1(15Z)/18:4(6Z,9Z,12Z,15Z)/0:0); DG(24:1(15Z)/20:0/0:0); DG(24:1(15Z)/20:1(11Z)/0:0); DG(24:1(15Z)/20:2(11Z,14Z)/0:0); DG(24:1(15Z)/20:3(5Z,8Z,11Z)/0:0); DG(24:1(15Z)/20:3(8Z,11Z,14Z)/0:0); DG(24:1(15Z)/20:4(5Z,8Z,11Z,14Z)/0:0); DG(24:1(15Z)/20:4(8Z,11Z,14Z,17Z)/0:0); DG(24:1(15Z)/20:5(5Z,8Z,11Z,14Z,17Z)/0:0); DG(24:1(15Z)/22:0/0:0); DG(24:1(15Z)/22:1(13Z)/0:0); DG(24:1(15Z)/22:2(13Z,16Z)/0:0); DG(24:1(15Z)/22:4(7Z,10Z,13Z,16Z)/0:0); DG(24:1(15Z)/22:5(4Z,7Z,10Z,13Z,16Z)/0:0); DG(24:1(15Z)/22:5(7Z,10Z,13Z,16Z,19Z)/0:0); DG(24:1(15Z)/22:6(4Z,7Z,10Z,13Z,16Z,19Z)/0:0); DG(24:1(15Z)/24:0/0:0); DG(24:1(15Z)/24:1(15Z)/0:0); Calcium; DG(O-16:0/18:0/0:0) (PMID 12486725); DG(O-18:0/2:0/0:0); DG(14:0/0:0/14:0); DG(14:0/0:0/15:0); DG(14:0/0:0/16:0); DG(14:0/0:0/18:0); DG(14:0/0:0/20:0); DG(14:0/0:0/22:0); DG(14:0/0:0/24:0); DG(14:0/0:0/14:1n5); DG(14:0/0:0/16:1n7); DG(14:0/0:0/18:1n7); DG(14:0/0:0/18:1n9); DG(14:0/0:0/20:1n9); DG(14:0/0:0/20:3n9); DG(14:0/0:0/22:1n9); DG(14:0/0:0/24:1n9); DG(14:0/0:0/18:2n6); DG(14:0/0:0/18:3n6); DG(14:0/0:0/20:2n6); DG(14:0/0:0/20:3n6); DG(14:0/0:0/20:4n6); DG(14:0/0:0/22:2n6); DG(14:0/0:0/22:4n6); DG(14:0/0:0/22:5n6); DG(14:0/0:0/18:3n3); DG(14:0/0:0/18:4n3); DG(14:0/0:0/20:4n3); DG(14:0/0:0/20:5n3); DG(14:0/0:0/22:5n3); DG(14:0/0:0/22:6n3); DG(15:0/0:0/15:0); DG(15:0/0:0/16:0); DG(15:0/0:0/18:0); DG(15:0/0:0/20:0); DG(15:0/0:0/22:0); DG(15:0/0:0/24:0); DG(15:0/0:0/14:1n5); DG(15:0/0:0/16:1n7); DG(15:0/0:0/18:1n7); DG(15:0/0:0/18:1n9); DG(15:0/0:0/20:1n9); DG(15:0/0:0/20:3n9); DG(15:0/0:0/22:1n9); DG(15:0/0:0/24:1n9); DG(15:0/0:0/18:2n6); DG(15:0/0:0/18:3n6); DG(15:0/0:0/20:2n6); DG(15:0/0:0/20:3n6); DG(15:0/0:0/20:4n6); DG(15:0/0:0/22:2n6); DG(15:0/0:0/22:4n6); DG(15:0/0:0/22:5n6); DG(15:0/0:0/18:3n3); DG(15:0/0:0/18:4n3); DG(15:0/0:0/20:4n3); DG(15:0/0:0/20:5n3); DG(15:0/0:0/22:5n3); DG(15:0/0:0/22:6n3); DG(16:0/0:0/18:0); DG(16:0/0:0/20:0); DG(16:0/0:0/22:0); DG(16:0/0:0/24:0); DG(16:0/0:0/14:1n5); DG(16:0/0:0/16:1n7); DG(16:0/0:0/18:1n7); DG(16:0/0:0/18:1n9); DG(16:0/0:0/20:1n9); DG(16:0/0:0/20:3n9); DG(16:0/0:0/22:1n9); DG(16:0/0:0/24:1n9); DG(16:0/0:0/18:2n6); DG(16:0/0:0/18:3n6); DG(16:0/0:0/20:2n6); DG(16:0/0:0/20:3n6); DG(16:0/0:0/20:4n6); DG(16:0/0:0/22:2n6); DG(16:0/0:0/22:4n6); DG(16:0/0:0/22:5n6); DG(16:0/0:0/18:3n3); DG(16:0/0:0/18:4n3); DG(16:0/0:0/20:4n3); DG(16:0/0:0/20:5n3); DG(16:0/0:0/22:5n3); DG(16:0/0:0/22:6n3); DG(18:0/0:0/18:0); DG(18:0/0:0/20:0); DG(18:0/0:0/22:0); DG(18:0/0:0/24:0); DG(18:0/0:0/14:1n5); DG(18:0/0:0/16:1n7); DG(18:0/0:0/18:1n7); DG(18:0/0:0/18:1n9); DG(18:0/0:0/20:1n9); DG(18:0/0:0/20:3n9); DG(18:0/0:0/22:1n9); DG(18:0/0:0/24:1n9); DG(18:0/0:0/18:2n6); DG(18:0/0:0/18:3n6); DG(18:0/0:0/20:2n6); DG(18:0/0:0/20:3n6); DG(18:0/0:0/20:4n6); DG(18:0/0:0/22:2n6); DG(18:0/0:0/22:4n6); DG(18:0/0:0/22:5n6); DG(18:0/0:0/18:3n3); DG(18:0/0:0/18:4n3); DG(18:0/0:0/20:4n3); DG(18:0/0:0/20:5n3); DG(18:0/0:0/22:5n3); DG(18:0/0:0/22:6n3); DG(20:0/0:0/20:0); DG(20:0/0:0/22:0); DG(20:0/0:0/24:0); DG(20:0/0:0/14:1n5); DG(20:0/0:0/16:1n7); DG(20:0/0:0/18:1n7); DG(20:0/0:0/18:1n9); DG(20:0/0:0/20:1n9); DG(20:0/0:0/20:3n9); DG(20:0/0:0/22:1n9); DG(20:0/0:0/24:1n9); DG(20:0/0:0/18:2n6); DG(20:0/0:0/18:3n6); DG(20:0/0:0/20:2n6); DG(20:0/0:0/20:3n6); DG(20:0/0:0/20:4n6); DG(20:0/0:0/22:2n6); DG(20:0/0:0/22:4n6); DG(20:0/0:0/22:5n6); DG(20:0/0:0/18:3n3); DG(20:0/0:0/18:4n3); DG(20:0/0:0/20:4n3); DG(20:0/0:0/20:5n3); DG(20:0/0:0/22:5n3); DG(20:0/0:0/22:6n3); DG(22:0/0:0/22:0); DG(22:0/0:0/24:0); DG(22:0/0:0/14:1n5); DG(22:0/0:0/16:1n7); DG(22:0/0:0/18:1n7); DG(22:0/0:0/18:1n9); DG(22:0/0:0/20:1n9); DG(22:0/0:0/20:3n9); DG(22:0/0:0/22:1n9); DG(22:0/0:0/24:1n9); DG(22:0/0:0/18:2n6); DG(22:0/0:0/18:3n6); DG(22:0/0:0/20:2n6); DG(22:0/0:0/20:3n6); DG(22:0/0:0/20:4n6); DG(22:0/0:0/22:2n6); DG(22:0/0:0/22:4n6); DG(22:0/0:0/22:5n6); DG(22:0/0:0/18:3n3); DG(22:0/0:0/18:4n3); DG(22:0/0:0/20:4n3); DG(22:0/0:0/20:5n3); DG(22:0/0:0/22:5n3); DG(22:0/0:0/22:6n3); DG(24:0/0:0/24:0); DG(24:0/0:0/14:1n5); DG(24:0/0:0/16:1n7); DG(24:0/0:0/18:1n7); DG(24:0/0:0/18:1n9); DG(24:0/0:0/20:1n9); DG(24:0/0:0/20:3n9); DG(24:0/0:0/22:1n9); DG(24:0/0:0/24:1n9); DG(24:0/0:0/18:2n6); DG(24:0/0:0/18:3n6); DG(24:0/0:0/20:2n6); DG(24:0/0:0/20:3n6); DG(24:0/0:0/20:4n6); DG(24:0/0:0/22:2n6); DG(24:0/0:0/22:4n6); DG(24:0/0:0/22:5n6); DG(24:0/0:0/18:3n3); DG(24:0/0:0/18:4n3); DG(24:0/0:0/20:4n3); DG(24:0/0:0/20:5n3); DG(24:0/0:0/22:5n3); DG(24:0/0:0/22:6n3); DG(14:1n5/0:0/14:1n5); DG(14:1n5/0:0/16:1n7); DG(14:1n5/0:0/18:1n7); DG(14:1n5/0:0/18:1n9); DG(14:1n5/0:0/20:1n9); DG(14:1n5/0:0/20:3n9); DG(14:1n5/0:0/22:1n9); DG(14:1n5/0:0/24:1n9); DG(14:1n5/0:0/18:2n6); DG(14:1n5/0:0/18:3n6); DG(14:1n5/0:0/20:2n6); DG(14:1n5/0:0/20:3n6); DG(14:1n5/0:0/20:4n6); DG(14:1n5/0:0/22:2n6); DG(14:1n5/0:0/22:4n6); DG(14:1n5/0:0/22:5n6); DG(14:1n5/0:0/18:3n3); DG(14:1n5/0:0/18:4n3); DG(14:1n5/0:0/20:4n3); DG(14:1n5/0:0/20:5n3); DG(14:1n5/0:0/22:5n3); DG(14:1n5/0:0/22:6n3); DG(16:1n7/0:0/16:1n7); DG(16:1n7/0:0/18:1n7); DG(16:1n7/0:0/18:1n9); DG(16:1n7/0:0/20:1n9); DG(16:1n7/0:0/20:3n9); DG(16:1n7/0:0/22:1n9); DG(16:1n7/0:0/24:1n9); DG(16:1n7/0:0/18:2n6); DG(16:1n7/0:0/18:3n6); DG(16:1n7/0:0/20:2n6); DG(16:1n7/0:0/20:3n6); DG(16:1n7/0:0/20:4n6); DG(16:1n7/0:0/22:2n6); DG(16:1n7/0:0/22:4n6); DG(16:1n7/0:0/22:5n6); DG(16:1n7/0:0/18:3n3); DG(16:1n7/0:0/18:4n3); DG(16:1n7/0:0/20:4n3); DG(16:1n7/0:0/20:5n3); DG(16:1n7/0:0/22:5n3); DG(16:1n7/0:0/22:6n3); DG(18:1n7/0:0/18:1n7); DG(18:1n7/0:0/18:1n9); DG(18:1n7/0:0/20:1n9); DG(18:1n7/0:0/20:3n9); DG(18:1n7/0:0/22:1n9); DG(18:1n7/0:0/24:1n9); DG(18:1n7/0:0/18:2n6); DG(18:1n7/0:0/18:3n6); DG(18:1n7/0:0/20:2n6); DG(18:1n7/0:0/20:3n6); DG(18:1n7/0:0/20:4n6); DG(18:1n7/0:0/22:2n6); DG(18:1n7/0:0/22:4n6); DG(18:1n7/0:0/22:5n6); DG(18:1n7/0:0/18:3n3); DG(18:1n7/0:0/18:4n3); DG(18:1n7/0:0/20:4n3); DG(18:1n7/0:0/20:5n3); DG(18:1n7/0:0/22:5n3); DG(18:1n7/0:0/22:6n3); DG(18:1n9/0:0/18:1n9); DG(18:1n9/0:0/20:1n9); DG(18:1n9/0:0/20:3n9); DG(18:1n9/0:0/22:1n9); DG(18:1n9/0:0/24:1n9); DG(18:1n9/0:0/18:2n6); DG(18:1n9/0:0/18:3n6); DG(18:1n9/0:0/20:2n6); DG(18:1n9/0:0/20:3n6); DG(18:1n9/0:0/20:4n6); DG(18:1n9/0:0/22:2n6); DG(18:1n9/0:0/22:4n6); DG(18:1n9/0:0/22:5n6); DG(18:1n9/0:0/18:3n3); DG(18:1n9/0:0/18:4n3); DG(18:1n9/0:0/20:4n3); DG(18:1n9/0:0/20:5n3); DG(18:1n9/0:0/22:5n3); DG(18:1n9/0:0/22:6n3); DG(20:1n9/0:0/20:1n9); DG(20:1n9/0:0/20:3n9); DG(20:1n9/0:0/22:1n9); DG(20:1n9/0:0/24:1n9); DG(20:1n9/0:0/18:2n6); DG(20:1n9/0:0/18:3n6); DG(20:1n9/0:0/20:2n6); DG(20:1n9/0:0/20:3n6); DG(20:1n9/0:0/20:4n6); DG(20:1n9/0:0/22:2n6); DG(20:1n9/0:0/22:4n6); DG(20:1n9/0:0/22:5n6); DG(20:1n9/0:0/18:3n3); DG(20:1n9/0:0/18:4n3); DG(20:1n9/0:0/20:4n3); DG(20:1n9/0:0/20:5n3); DG(20:1n9/0:0/22:5n3); DG(20:1n9/0:0/22:6n3); DG(20:3n9/0:0/20:3n9); DG(20:3n9/0:0/22:1n9); DG(20:3n9/0:0/24:1n9); DG(20:3n9/0:0/18:2n6); DG(20:3n9/0:0/18:3n6); DG(20:3n9/0:0/20:2n6); DG(20:3n9/0:0/20:3n6); DG(20:3n9/0:0/20:4n6); DG(20:3n9/0:0/22:2n6); DG(20:3n9/0:0/22:4n6); DG(20:3n9/0:0/22:5n6); DG(20:3n9/0:0/18:3n3); DG(20:3n9/0:0/18:4n3); DG(20:3n9/0:0/20:4n3); DG(20:3n9/0:0/20:5n3); DG(20:3n9/0:0/22:5n3); DG(20:3n9/0:0/22:6n3); DG(22:1n9/0:0/22:1n9); DG(22:1n9/0:0/24:1n9); DG(22:1n9/0:0/18:2n6); DG(22:1n9/0:0/18:3n6); DG(22:1n9/0:0/20:2n6); DG(22:1n9/0:0/20:3n6); DG(22:1n9/0:0/20:4n6); DG(22:1n9/0:0/22:2n6); DG(22:1n9/0:0/22:4n6); DG(22:1n9/0:0/22:5n6); DG(22:1n9/0:0/18:3n3); DG(22:1n9/0:0/18:4n3); DG(22:1n9/0:0/20:4n3); DG(22:1n9/0:0/20:5n3); DG(22:1n9/0:0/22:5n3); DG(22:1n9/0:0/22:6n3); DG(24:1n9/0:0/24:1n9); DG(24:1n9/0:0/18:2n6); DG(24:1n9/0:0/18:3n6); DG(24:1n9/0:0/20:2n6); DG(24:1n9/0:0/20:3n6); DG(24:1n9/0:0/20:4n6); DG(24:1n9/0:0/22:2n6); DG(24:1n9/0:0/22:4n6); DG(24:1n9/0:0/22:5n6); DG(24:1n9/0:0/18:3n3); DG(24:1n9/0:0/18:4n3); DG(24:1n9/0:0/20:4n3); DG(24:1n9/0:0/20:5n3); DG(24:1n9/0:0/22:5n3); DG(24:1n9/0:0/22:6n3); DG(18:2n6/0:0/18:2n6); DG(18:2n6/0:0/18:3n6); DG(18:2n6/0:0/20:2n6); DG(18:2n6/0:0/20:3n6); DG(18:2n6/0:0/20:4n6); DG(18:2n6/0:0/22:2n6); DG(18:2n6/0:0/22:4n6); DG(18:2n6/0:0/22:5n6); DG(18:2n6/0:0/18:3n3); DG(18:2n6/0:0/18:4n3); DG(18:2n6/0:0/20:4n3); DG(18:2n6/0:0/20:5n3); DG(18:2n6/0:0/22:5n3); DG(18:2n6/0:0/22:6n3); DG(18:3n6/0:0/18:3n6); DG(18:3n6/0:0/20:2n6); DG(18:3n6/0:0/20:3n6); DG(18:3n6/0:0/20:4n6); DG(18:3n6/0:0/22:2n6); DG(18:3n6/0:0/22:4n6); DG(18:3n6/0:0/22:5n6); DG(18:3n6/0:0/18:3n3); DG(18:3n6/0:0/18:4n3); DG(18:3n6/0:0/20:4n3); DG(18:3n6/0:0/20:5n3); DG(18:3n6/0:0/22:5n3); DG(18:3n6/0:0/22:6n3); DG(20:2n6/0:0/20:2n6); DG(20:2n6/0:0/20:3n6); DG(20:2n6/0:0/20:4n6); DG(20:2n6/0:0/22:2n6); DG(20:2n6/0:0/22:4n6); DG(20:2n6/0:0/22:5n6); DG(20:2n6/0:0/18:3n3); DG(20:2n6/0:0/18:4n3); DG(20:2n6/0:0/20:4n3); DG(20:2n6/0:0/20:5n3); DG(20:2n6/0:0/22:5n3); DG(20:2n6/0:0/22:6n3); DG(20:3n6/0:0/20:3n6); DG(20:3n6/0:0/20:4n6); DG(20:3n6/0:0/22:2n6); DG(20:3n6/0:0/22:4n6); DG(20:3n6/0:0/22:5n6); DG(20:3n6/0:0/18:3n3); DG(20:3n6/0:0/18:4n3); DG(20:3n6/0:0/20:4n3); DG(20:3n6/0:0/20:5n3); DG(20:3n6/0:0/22:5n3); DG(20:3n6/0:0/22:6n3); DG(20:4n6/0:0/20:4n6); DG(20:4n6/0:0/22:2n6); DG(20:4n6/0:0/22:4n6); DG(20:4n6/0:0/22:5n6); DG(20:4n6/0:0/18:3n3); DG(20:4n6/0:0/18:4n3); DG(20:4n6/0:0/20:4n3); DG(20:4n6/0:0/20:5n3); DG(20:4n6/0:0/22:5n3); DG(20:4n6/0:0/22:6n3); DG(22:2n6/0:0/22:2n6); DG(22:2n6/0:0/22:4n6); DG(22:2n6/0:0/22:5n6); DG(22:2n6/0:0/18:3n3); DG(22:2n6/0:0/18:4n3); DG(22:2n6/0:0/20:4n3); DG(22:2n6/0:0/20:5n3); DG(22:2n6/0:0/22:5n3); DG(22:2n6/0:0/22:6n3); DG(22:4n6/0:0/22:4n6); DG(22:4n6/0:0/22:5n6); DG(22:4n6/0:0/18:3n3); DG(22:4n6/0:0/18:4n3); DG(22:4n6/0:0/20:4n3); DG(22:4n6/0:0/20:5n3); DG(22:4n6/0:0/22:5n3); DG(22:4n6/0:0/22:6n3); DG(22:5n6/0:0/22:5n6); DG(22:5n6/0:0/18:3n3); DG(22:5n6/0:0/18:4n3); DG(22:5n6/0:0/20:4n3); DG(22:5n6/0:0/20:5n3); DG(22:5n6/0:0/22:5n3); DG(22:5n6/0:0/22:6n3); DG(18:3n3/0:0/18:3n3); DG(18:3n3/0:0/18:4n3); DG(18:3n3/0:0/20:4n3); DG(18:3n3/0:0/20:5n3); DG(18:3n3/0:0/22:5n3); DG(18:3n3/0:0/22:6n3); DG(18:4n3/0:0/18:4n3); DG(18:4n3/0:0/20:4n3); DG(18:4n3/0:0/20:5n3); DG(18:4n3/0:0/22:5n3); DG(18:4n3/0:0/22:6n3); DG(20:4n3/0:0/20:4n3); DG(20:4n3/0:0/20:5n3); DG(20:4n3/0:0/22:5n3); DG(20:4n3/0:0/22:6n3); DG(20:5n3/0:0/20:5n3); DG(20:5n3/0:0/22:5n3); DG(20:5n3/0:0/22:6n3); DG(22:5n3/0:0/22:5n3); DG(22:5n3/0:0/22:6n3); DG(22:6n3/0:0/22:6n3)

Gene Ontology:
Function: hydrolase activity, acting on ester bonds; catalytic activity; hydrolase activity; carboxylesterase activity; triglyceride lipase activity
Process: metabolic process; primary metabolic process; lipid metabolic process

References:
PMID 15489334, PMID 12168954, PMID 9734811, PMID 14610053, PMID 16051747

Protein: Sn1-specific diacylglycerol lipase alpha (gene DAGLA, UniProt Q9Y4D2, HMDBP07282, locus 11q12.2); also called DGL-alpha, Neural stem cell-derived dendrite regulator (part 2 of 2)